Nucleotide metabolism - Lethenteron reissneri (Far Eastern brook lamprey)
KEGG pathway lrj01232
Organism: Lethenteron reissneri (Far Eastern brook lamprey) (Eukaryotes > Animals > other Vertebrates > Jawless fishes)
Projected from a reference pathway through KEGG orthologs, so not all of it need apply to this organism.
Class: Pathway map

Adenine ribonucleotide degradation, AMP => Urate (module M00958, complete in this genome):
(1) AMP => IMP. AMP + H2O <=> IMP + Ammonia (R00181, EC 3.5.4.6). Catalysed by AMP deaminase: 133348829, AMPD2 (133349572), AMPD1 (133351531).
(2) IMP => Inosine. IMP + H2O <=> Inosine + Orthophosphate (R01126, EC 3.1.3.5). Catalysed by 5'-nucleotidase: 133341508, 133343363, 133345517, 133347196.
(3) From the substrate of step 1: AMP => Adenosine. AMP + H2O <=> Adenosine + Orthophosphate (R00183, EC 3.1.3.5). Catalysed by 5'-nucleotidase: 133341508, 133343363, 133345517, 133347196.
(4) Adenosine => Inosine. Adenosine + H2O <=> Inosine + Ammonia (R01560, EC 3.5.4.4). Catalysed by adenosine deaminase: ADA (133340870); purine-nucleoside/S-methyl-5'-thioadenosine phosphorylase / adenosine deaminase: LACC1 (133353799); adenosine deaminase CECR1: ADA2 (133360378).
(5) Inosine <=> Hypoxanthine. Inosine + Orthophosphate <=> Hypoxanthine + alpha-D-Ribose 1-phosphate (R01863, EC 2.4.2.1). Catalysed by purine-nucleoside phosphorylase: 133339556, 133363038, 133363058; purine-nucleoside/S-methyl-5'-thioadenosine phosphorylase / adenosine deaminase: LACC1.
(6) Hypoxanthine => Xanthine. Hypoxanthine + NAD+ + H2O <=> Xanthine + NADH + H+ (R01768, EC 1.17.1.4). Catalysed by xanthine dehydrogenase/oxidase: 133341217, XDH (133341225), 133355247. Alternatively: Hypoxanthine + Oxygen + H2O <=> Xanthine + Hydrogen peroxide (R01769, EC 1.17.3.2). Catalysed by xanthine dehydrogenase/oxidase: 133341217, XDH, 133355247.
(7) Xanthine => Urate. Xanthine + NAD+ + H2O <=> Urate + NADH + H+ (R02103, EC 1.17.1.4). Catalysed by xanthine dehydrogenase/oxidase: 133341217, XDH, 133355247. Alternatively: Xanthine + H2O + Oxygen <=> Urate + Hydrogen peroxide (R02107, EC 1.17.3.2). Catalysed by xanthine dehydrogenase/oxidase: 133341217, XDH, 133355247.

Adenine ribonucleotide biosynthesis, IMP => ADP,ATP (module M00049, complete in this genome):
(1) IMP => N6-(1,2-Dicarboxyethyl)-AMP. GTP + IMP + L-Aspartate <=> GDP + Orthophosphate + N6-(1,2-Dicarboxyethyl)-AMP (R01135, EC 6.3.4.4). Catalysed by adenylosuccinate synthase: 133347064, 133347066.
(2) N6-(1,2-Dicarboxyethyl)-AMP => AMP. N6-(1,2-Dicarboxyethyl)-AMP <=> Fumarate + AMP (R01083, EC 4.3.2.2). Catalysed by adenylosuccinate lyase: ADSL (133348016).
(3) AMP <=> ADP. ATP + AMP <=> 2 ADP (R00127, EC 2.7.4.3). Catalysed by adenylate kinase: AK1 (133341701), 133345011, AK7 (133347282), AK2 (133353192), 133354675, 133360160, 133360161; adenylate kinase: AK6 (133346623); adenylate/nucleoside-diphosphate kinase: AK9 (133346178). Alternatively: Nucleoside triphosphate + AMP <=> NDP + ADP (R00333, EC 2.7.4.10). Catalysed by nucleoside-triphosphate--adenylate kinase: 133350139.
(4) ADP <=> ATP. ATP + NDP <=> ADP + Nucleoside triphosphate (R00331, EC 2.7.4.6). Catalysed by nucleoside-diphosphate kinase: 133339161, 133339162, 133340076, 133340978, NME6 (133351534); adenylate/nucleoside-diphosphate kinase: AK9.

Guanine ribonucleotide biosynthesis, IMP => GDP,GTP (module M00050, complete in this genome):
(1) IMP => Xanthosine 5'-phosphate. IMP + NAD+ + H2O <=> Xanthosine 5'-phosphate + NADH + H+ (R01130, EC 1.1.1.205). Catalysed by IMP dehydrogenase: 133351571, 133355437.
(2) Xanthosine 5'-phosphate => GMP. ATP + Xanthosine 5'-phosphate + Ammonia <=> AMP + Diphosphate + GMP (R01230, EC 6.3.5.2). Catalysed by GMP synthase (glutamine-hydrolysing): GMPS (133351041). Alternatively: ATP + Xanthosine 5'-phosphate + L-Glutamine + H2O <=> AMP + Diphosphate + GMP + L-Glutamate (R01231, EC 6.3.5.2). Catalysed by GMP synthase (glutamine-hydrolysing): GMPS.
(3) GMP <=> GDP. ATP + GMP <=> ADP + GDP (R00332, EC 2.7.4.8). Catalysed by guanylate kinase: 133346024, GUK1 (133349711).
(4) GDP <=> GTP. ATP + GDP <=> ADP + GTP (R00330, EC 2.7.4.6). Catalysed by nucleoside-diphosphate kinase: 133339161, 133339162, 133340076, 133340978, NME6; adenylate/nucleoside-diphosphate kinase: AK9.

Deoxyribonucleotide biosynthesis, ADP/GDP/CDP/UDP => dATP/dGTP/dCTP/dUTP (module M00053, partly present):
(1) ADP => dADP. dADP + Thioredoxin disulfide + H2O <=> Thioredoxin + ADP (R02017, EC 1.17.4.1). Catalysed by ribonucleoside-diphosphate reductase subunit M2: 133352951.
(2) dADP <=> dATP. ATP + dADP <=> ADP + dATP (R01137, EC 2.7.4.6). Catalysed by nucleoside-diphosphate kinase: 133339161, 133339162, 133340076, 133340978, NME6; adenylate/nucleoside-diphosphate kinase: AK9.
(3) New starting compound: GDP => dGDP. dGDP + Thioredoxin disulfide + H2O <=> GDP + Thioredoxin (R02019, EC 1.17.4.1). Catalysed by ribonucleoside-diphosphate reductase subunit M2: 133352951.
(4) dGDP <=> dGTP. ATP + dGDP <=> ADP + dGTP (R01857, EC 2.7.4.6). Catalysed by nucleoside-diphosphate kinase: 133339161, 133339162, 133340076, 133340978, NME6; adenylate/nucleoside-diphosphate kinase: AK9.
(5) New starting compound: CDP => dCDP. dCDP + Thioredoxin disulfide + H2O <=> Thioredoxin + CDP (R02024, EC 1.17.4.1). Catalysed by ribonucleoside-diphosphate reductase subunit M2: 133352951.
(6) dCDP <=> dCTP. ATP + dCDP <=> ADP + dCTP (R02326, EC 2.7.4.6). Catalysed by nucleoside-diphosphate kinase: 133339161, 133339162, 133340076, 133340978, NME6; adenylate/nucleoside-diphosphate kinase: AK9.
(7) New starting compound: UDP <=> dUDP. dUDP + Thioredoxin disulfide + H2O <=> Thioredoxin + UDP (R02018, EC 1.17.4.1). Catalysed by ribonucleoside-diphosphate reductase subunit M2: 133352951.
(8) dUDP <=> dUTP. ATP + dUDP <=> ADP + dUTP (R02331, EC 2.7.4.6). Catalysed by nucleoside-diphosphate kinase: 133339161, 133339162, 133340076, 133340978, NME6; adenylate/nucleoside-diphosphate kinase: AK9.

Pyrimidine deoxyribonucleotide biosynthesis, UDP => dTTP (module M00938, partly present):
(1) UDP <=> dUDP. Reaction R02018 (133352951), as in step 7 of module M00053.
(2) dUDP <=> dUTP. Reaction R02331 (133339161, 133339162, 133340076, 133340978, NME6, AK9), as in step 8 of module M00053.
(3) dUTP => dUMP. dUTP + H2O <=> dUMP + Diphosphate (R02100, EC 3.6.1.23). Catalysed by dUTP diphosphatase: 133358976, 133359072, 133359161.
(4) dUMP => dTMP. dUMP + 5,10-Methylenetetrahydrofolate <=> Dihydrofolate + dTMP (R02101, EC 2.1.1.45). Catalysed by thymidylate synthase: TYMS (133344120).
(5) dTMP => dTDP. Reaction R02094. No gene is listed for this step.
(6) dTDP <=> dTTP. ATP + dTDP <=> ADP + dTTP (R02093, EC 2.7.4.6). Catalysed by nucleoside-diphosphate kinase: 133339161, 133339162, 133340076, 133340978, NME6; adenylate/nucleoside-diphosphate kinase: AK9.

Pyrimidine ribonucleotide biosynthesis, UMP => UDP/UTP,CDP/CTP (module M00052, partly present):
(1) UMP <=> UDP. ATP + UMP <=> ADP + UDP (R00158, EC 2.7.4.14). Catalysed by UMP-CMP kinase: 133358856, CMPK1 (133359064); UMP-CMP kinase 2, mitochondrial: CMPK2 (133353363).
(2) UDP <=> UTP. ATP + UDP <=> ADP + UTP (R00156, EC 2.7.4.6). Catalysed by nucleoside-diphosphate kinase: 133339161, 133339162, 133340076, 133340978, NME6; adenylate/nucleoside-diphosphate kinase: AK9.
(3) UTP => CTP. Reaction R00571 or R00573. No gene is listed for this step.
(4) CTP <=> CDP. ATP + CDP <=> ADP + CTP (R00570, EC 2.7.4.6). Catalysed by nucleoside-diphosphate kinase: 133339161, 133339162, 133340076, 133340978, NME6; adenylate/nucleoside-diphosphate kinase: AK9.

Guanine ribonucleotide degradation, GMP => Urate (module M00959, partly present):
(1) GMP => Guanosine. GMP + H2O <=> Guanosine + Orthophosphate (R01227, EC 3.1.3.5). Catalysed by 5'-nucleotidase: 133341508, 133343363, 133345517, 133347196.
(2) Guanosine <=> Guanine. Guanosine + Orthophosphate <=> Guanine + alpha-D-Ribose 1-phosphate (R02147, EC 2.4.2.1). Catalysed by purine-nucleoside phosphorylase: 133339556, 133363038, 133363058; purine-nucleoside/S-methyl-5'-thioadenosine phosphorylase / adenosine deaminase: LACC1.
(3) Guanine => Xanthine. Reaction R01676. No gene is listed for this step.
(4) Xanthine => Urate. Reaction R02103 (133341217, XDH, 133355247), as in step 7 of module M00958. Alternatively: Reaction R02107 (133341217, XDH, 133355247), as in step 7 of module M00958.

Further reactions:
  ADP => AMP. ADP + H2O <=> AMP + Orthophosphate (R00122, EC 3.6.1.5). Catalysed by apyrase: 133343349, 133345504.
  Adenine <=> AMP. AMP + Diphosphate <=> Adenine + 5-Phospho-alpha-D-ribose 1-diphosphate (R00190, EC 2.4.2.7). Catalysed by adenine phosphoribosyltransferase: APRT (133340146).
  Hypoxanthine => IMP. IMP + Diphosphate <=> Hypoxanthine + 5-Phospho-alpha-D-ribose 1-diphosphate (R01132, EC 2.4.2.8). Catalysed by hypoxanthine phosphoribosyltransferase: 133358389, 133358390.
  GDP => GMP. GDP + H2O <=> GMP + Orthophosphate (R00328, EC 3.6.1.5, 3.6.1.6). Catalysed by apyrase: 133343349, 133345504; ectonucleoside triphosphate diphosphohydrolase 5/6: ENTPD5 (133347133); ectonucleoside triphosphate diphosphohydrolase 4: ENTPD4 (133345446).
  GMP => IMP. IMP + Ammonia + NADP+ <=> GMP + NADPH + H+ (R01134, EC 1.7.1.7). Catalysed by GMP reductase: 133340135, 133350879.
  Deoxyguanosine => dGMP. ATP + Deoxyguanosine <=> ADP + dGMP (R01967, EC 2.7.1.113). Catalysed by deoxycitidine/deoxyadenosine/deoxyguanosine kinase: 133341806, DCK (133354381).
  dGMP => Deoxyguanosine. dGMP + H2O <=> Deoxyguanosine + Orthophosphate (R01968, EC 3.1.3.5, 3.1.3.89). Catalysed by 5'-nucleotidase: 133341508, 133343363, 133345517, 133347196; 5'-deoxynucleotidase: HDDC2 (133341832).
  Deoxyguanosine <=> Guanine. Deoxyguanosine + Orthophosphate <=> Guanine + 2-Deoxy-D-ribose 1-phosphate (R01969, EC 2.4.2.1). Catalysed by purine-nucleoside phosphorylase: 133339556, 133363038, 133363058.
  Guanine => GMP. GMP + Diphosphate <=> Guanine + 5-Phospho-alpha-D-ribose 1-diphosphate (R01229, EC 2.4.2.8). Catalysed by hypoxanthine phosphoribosyltransferase: 133358389, 133358390.
  dGMP <=> dGDP. ATP + dGMP <=> ADP + dGDP (R02090, EC 2.7.4.8). Catalysed by guanylate kinase: 133346024, GUK1.
  CDP => CMP. CDP + H2O <=> CMP + Orthophosphate (R00514, EC 3.6.1.5). Catalysed by apyrase: 133343349, 133345504.
  UMP => Uridine. UMP + H2O <=> Uridine + Orthophosphate (R00963, EC 3.1.3.5). Catalysed by 5'-nucleotidase: 133341508, 133343363, 133345517, 133347196.
  Uridine => UMP. ATP + Uridine <=> ADP + UMP (R00964, EC 2.7.1.48). Catalysed by uridine kinase: UCK2 (133341847), UCKL1 (133349169).
  Uridine => UMP. GTP + Uridine <=> GDP + UMP (R00968, EC 2.7.1.48). Catalysed by uridine kinase: UCK2, UCKL1.
  Uridine <=> Uracil. Uridine + Orthophosphate <=> Uracil + alpha-D-Ribose 1-phosphate (R01876, EC 2.4.2.3). Catalysed by uridine phosphorylase: 133345065, 133358165.
  CMP => Cytidine. CMP + H2O <=> Cytidine + Orthophosphate (R00511, EC 3.1.3.5, 3.1.3.91). Catalysed by 5'-nucleotidase: 133341508, 133343363, 133345517, 133347196; 7-methylguanosine nucleotidase: 133344592, NT5C3A (133344896).
  Cytidine => CMP. ATP + Cytidine <=> ADP + CMP (R00513, EC 2.7.1.48). Catalysed by uridine kinase: UCK2, UCKL1.
  CMP <=> CDP. ATP + CMP <=> ADP + CDP (R00512, EC 2.7.4.14). Catalysed by UMP-CMP kinase: 133358856, CMPK1; UMP-CMP kinase 2, mitochondrial: CMPK2.
  Cytidine => CMP. GTP + Cytidine <=> GDP + CMP (R00517, EC 2.7.1.48). Catalysed by uridine kinase: UCK2, UCKL1.
  Cytidine => Uridine. Cytidine + H2O <=> Uridine + Ammonia (R01878, EC 3.5.4.5). Catalysed by cytidine deaminase: CDA (133358189).
  dCMP => dUMP. dCMP + H2O <=> dUMP + Ammonia (R01663, EC 3.5.4.12). Catalysed by dCMP deaminase: DCTD (133347649).
  dUMP => Deoxyuridine. dUMP + H2O <=> Deoxyuridine + Orthophosphate (R02102, EC 3.1.3.5, 3.1.3.89). Catalysed by 5'-nucleotidase: 133341508, 133343363, 133345517, 133347196; 5'-deoxynucleotidase: HDDC2.
  Deoxyuridine => dUMP. ATP + Deoxyuridine <=> ADP + dUMP (R02099, EC 2.7.1.21). Catalysed by thymidine kinase: TK2 (133339428), TK1 (133351061).
  dCMP => Deoxycytidine. dCMP + H2O <=> Deoxycytidine + Orthophosphate (R01664, EC 3.1.3.5, 3.1.3.89). Catalysed by 5'-nucleotidase: 133341508, 133343363, 133345517, 133347196; 5'-deoxynucleotidase: HDDC2.
  Deoxycytidine => dCMP. ATP + Deoxycytidine <=> ADP + dCMP (R01666, EC 2.7.1.74). Catalysed by deoxycitidine/deoxyadenosine/deoxyguanosine kinase: 133341806, DCK.
  dCMP <=> dCDP. ATP + dCMP <=> ADP + dCDP (R01665, EC 2.7.4.14). Catalysed by UMP-CMP kinase: 133358856, CMPK1; UMP-CMP kinase 2, mitochondrial: CMPK2.
  Deoxycytidine => Deoxyuridine. Deoxycytidine + H2O <=> Deoxyuridine + Ammonia (R02485, EC 3.5.4.5). Catalysed by cytidine deaminase: CDA.
  dTMP => Thymidine. dTMP + H2O <=> Thymidine + Orthophosphate (R01569, EC 3.1.3.5, 3.1.3.89). Catalysed by 5'-nucleotidase: 133341508, 133343363, 133345517, 133347196; 5'-deoxynucleotidase: HDDC2.
  Thymidine => dTMP. ATP + Thymidine <=> ADP + dTMP (R01567, EC 2.7.1.21). Catalysed by thymidine kinase: TK2, TK1.
  Thymidine <=> Thymine. Thymidine + Orthophosphate <=> Thymine + 2-Deoxy-D-ribose 1-phosphate (R01570, EC 2.4.2.4). Catalysed by thymidine phosphorylase: TYMP (133350261).
  dTDP => dTMP. dTDP + H2O <=> dTMP + Orthophosphate (R02092, EC 3.6.1.5). Catalysed by apyrase: 133343349, 133345504.
  dTTP => dTDP. dTTP + H2O <=> dTDP + Orthophosphate (R02095, EC 3.6.1.5). Catalysed by apyrase: 133343349, 133345504.
  dTTP => dTMP. dTTP + H2O <=> dTMP + Diphosphate (R11323, EC 3.6.1.9, 3.6.1.-). Catalysed by ectonucleotide pyrophosphatase/phosphodiesterase family member 1/3: 133347668; putative bifunctional nucleoside triphosphate pyrophosphatase / methyltransferase: 133357796.
  Adenosine <=> Adenine. Adenosine + Orthophosphate <=> Adenine + alpha-D-Ribose 1-phosphate (R01561, EC 2.4.2.1). Catalysed by purine-nucleoside phosphorylase: 133339556, 133363038, 133363058; purine-nucleoside/S-methyl-5'-thioadenosine phosphorylase / adenosine deaminase: LACC1.
  Xanthine => Xanthosine 5'-phosphate. Xanthosine 5'-phosphate + Diphosphate <=> Xanthine + 5-Phospho-alpha-D-ribose 1-diphosphate (R02142, EC 2.4.2.8). Catalysed by hypoxanthine phosphoribosyltransferase: 133358389, 133358390.
  Xanthosine 5'-phosphate => Xanthosine. Xanthosine 5'-phosphate + H2O <=> Xanthosine + Orthophosphate (R02719, EC 3.1.3.5). Catalysed by 5'-nucleotidase: 133341508, 133343363, 133345517, 133347196.
  Xanthosine <=> Xanthine. Xanthosine + Orthophosphate <=> Xanthine + alpha-D-Ribose 1-phosphate (R02297, EC 2.4.2.1). Catalysed by purine-nucleoside phosphorylase: 133339556, 133363038, 133363058.
  ATP => ADP. ATP + H2O <=> ADP + Orthophosphate (R00086, EC 3.6.1.15, 3.6.1.5, 3.6.1.-). Catalysed by adenosinetriphosphatase: 133343350; apyrase: 133343349, 133345504; nucleoside-triphosphatase: NTPCR (133341269).
  ATP => AMP. ATP + H2O <=> AMP + Diphosphate (R00087, EC 3.6.1.9). Catalysed by ectonucleotide pyrophosphatase/phosphodiesterase family member 1/3: 133347668.
  GTP => GDP. GTP + H2O <=> GDP + Orthophosphate (R00335, EC 3.6.1.5). Catalysed by apyrase: 133343349, 133345504.
  GTP => GMP. GTP + H2O <=> GMP + Diphosphate (R00426, EC 3.6.1.9). Catalysed by ectonucleotide pyrophosphatase/phosphodiesterase family member 1/3: 133347668.
  UTP => UDP. UTP + H2O <=> UDP + Orthophosphate (R00159, EC 3.6.1.5). Catalysed by apyrase: 133343349, 133345504.
  UTP => UMP. UTP + H2O <=> UMP + Diphosphate (R00662, EC 3.6.1.9, 3.6.1.-). Catalysed by ectonucleotide pyrophosphatase/phosphodiesterase family member 1/3: 133347668; putative bifunctional nucleoside triphosphate pyrophosphatase / methyltransferase: 133357796.
  CTP => CMP. CTP + H2O <=> CMP + Diphosphate (R00515, EC 3.6.1.9, 3.6.1.-). Catalysed by ectonucleotide pyrophosphatase/phosphodiesterase family member 1/3: 133347668; putative bifunctional nucleoside triphosphate pyrophosphatase / methyltransferase: 133357796.
  CTP => CDP. CTP + H2O <=> CDP + Orthophosphate (R00569, EC 3.6.1.5). Catalysed by apyrase: 133343349, 133345504.
  dIDP <=> dITP. ATP + dIDP <=> ADP + dITP (R03530, EC 2.7.4.6). Catalysed by nucleoside-diphosphate kinase: 133339161, 133339162, 133340076, 133340978, NME6; adenylate/nucleoside-diphosphate kinase: AK9.
  2'-Deoxyinosine 5'-phosphate => Deoxyinosine. 2'-Deoxyinosine 5'-phosphate + H2O <=> Deoxyinosine + Orthophosphate (R12958, EC 3.1.3.5, 3.1.3.89). Catalysed by 5'-nucleotidase: 133341508, 133343363, 133345517, 133347196; 5'-deoxynucleotidase: HDDC2.
  Deoxyinosine <=> Hypoxanthine. Deoxyinosine + Orthophosphate <=> Hypoxanthine + 2-Deoxy-D-ribose 1-phosphate (R02748, EC 2.4.2.1). Catalysed by purine-nucleoside phosphorylase: 133339556, 133363038, 133363058.
  ITP => IDP. ITP + H2O <=> IDP + Orthophosphate (R00719, EC 3.6.1.5). Catalysed by apyrase: 133343349, 133345504.
  IDP <=> ITP. ATP + IDP <=> ADP + ITP (R00722, EC 2.7.4.6). Catalysed by nucleoside-diphosphate kinase: 133339161, 133339162, 133340076, 133340978, NME6; adenylate/nucleoside-diphosphate kinase: AK9.
  IDP => IMP. IDP + H2O <=> IMP + Orthophosphate (R00961, EC 3.6.1.5, 3.6.1.6). Catalysed by apyrase: 133343349, 133345504; ectonucleoside triphosphate diphosphohydrolase 5/6: ENTPD5; ectonucleoside triphosphate diphosphohydrolase 4: ENTPD4.
  dAMP <=> dADP. ATP + dAMP <=> ADP + dADP (R01547, EC 2.7.4.3). Catalysed by adenylate kinase: AK1, 133345011, AK7, AK2, 133354675, 133360160, 133360161; adenylate kinase: AK6; adenylate/nucleoside-diphosphate kinase: AK9.
  dAMP => Deoxyadenosine. dAMP + H2O <=> Deoxyadenosine + Orthophosphate (R02088, EC 3.1.3.5, 3.1.3.89). Catalysed by 5'-nucleotidase: 133341508, 133343363, 133345517, 133347196; 5'-deoxynucleotidase: HDDC2.
  Deoxyadenosine => dAMP. ATP + Deoxyadenosine <=> ADP + dAMP (R02089, EC 2.7.1.76). Catalysed by deoxycitidine/deoxyadenosine/deoxyguanosine kinase: 133341806, DCK.
  Deoxyadenosine => Deoxyinosine. Deoxyadenosine + H2O <=> Deoxyinosine + Ammonia (R02556, EC 3.5.4.4). Catalysed by adenosine deaminase: ADA; adenosine deaminase CECR1: ADA2.
  Deoxyadenosine <=> Adenine. Deoxyadenosine + Orthophosphate <=> Adenine + 2-Deoxy-D-ribose 1-phosphate (R02557, EC 2.4.2.1). Catalysed by purine-nucleoside phosphorylase: 133339556, 133363038, 133363058.

Modules complete in this genome:
  Adenine ribonucleotide biosynthesis, IMP => ADP,ATP (M00049)
  Guanine ribonucleotide biosynthesis, IMP => GDP,GTP (M00050)
  Adenine ribonucleotide degradation, AMP => Urate (M00958)
